Phenylalanine metabolism in Staphylococcus aureus M1044
Subsystem of AGORA2 Staphylococcus aureus M1044, a genome-scale metabolic model of Staphylococcus aureus M1044, version 2.01. It holds 11 reactions and 11 genes.

reaction | equation | compartment | EC | gene rule | PMID
DDPA: 3-deoxy-D-arabino-heptulosonate 7-phosphate synthetase | D-Erythrose 4-phosphate + H2O + Phosphoenolpyruvate => 2-Dehydro-3-deoxy-D-arabino-heptonate 7-phosphate + phosphate | cytosol | 4.1.2.15 | unknown genes and WUU_RS16190 | -
DHQS: 3-dehydroquinate synthase | 2-Dehydro-3-deoxy-D-arabino-heptonate 7-phosphate => 3-Dehydroquinate + phosphate | cytosol | 4.2.3.4 | WUU_RS14585 | -
DHQTi: 3-dehydroquinate dehydratase, irreversible | 3-Dehydroquinate => 3-Dehydroshikimate + H2O | cytosol | 4.2.1.10 | WUU_RS11385 | -
SHK3Dr: shikimate dehydrogenase | 3-Dehydroshikimate + H+ + NADPH <=> NADP+ + Shikimate | cytosol | 1.1.1.25 | WUU_RS15510 | -
SHKK: shikimate kinase | ATP + Shikimate => ADP + H+ + Shikimate 5-phosphate | cytosol | 2.7.1.71 | 1169260.3.1511_1.peg | -
PSCVT: 3-phosphoshikimate 1-carboxyvinyltransferase | Phosphoenolpyruvate + Shikimate 5-phosphate <=> 5-O-(1-Carboxyvinyl)-3-phosphoshikimate + phosphate | cytosol | 2.5.1.19 | 1169260.3.1374_6.peg | -
CHORS: chorismate synthase | 5-O-(1-Carboxyvinyl)-3-phosphoshikimate => chorismate + phosphate | cytosol | 4.2.3.5 | 1169260.3.1376.peg | -
CHORM: chorismate mutase | chorismate => Prephenate | cytosol | 5.4.99.5 | 1169260.3.1705_10.peg | -
LARGNAT: L-arogenate:2-oxoglutarate aminotransferase | L-Arogenate + Oxaloacetate <=> L-aspartate + Prephenate | cytosol | 2.6.1.57 | 1169260.3.1905_21.peg or 1169260.3.652_17.peg | -
PPNDH: prephenate dehydratase | H+ + Prephenate => CO2 + H2O + keto-phenylpyruvate | cytosol | 4.2.1.51 | 1169260.3.1880_13.peg | -
PHETA1: Phenylalanine Transaminase | 2-Oxoglutarate + L-phenylalanine <=> L-glutamate + keto-phenylpyruvate | cytosol | 2.6.1.1, 2.6.1.42, 2.6.1.5, 2.6.1.57, 2.6.1.58, 2.6.1.9 | 1169260.3.1905_21.peg or 1169260.3.652_17.peg | -

Genes: 1169260.3.1705_10.peg, 1169260.3.1376.peg, WUU_RS16190, WUU_RS14585, WUU_RS11385, 1169260.3.1905_21.peg, 1169260.3.652_17.peg, 1169260.3.1880_13.peg, 1169260.3.1374_6.peg, WUU_RS15510, 1169260.3.1511_1.peg